1496.5995.PATRIC.KEGGprot.bhi (csbl/cdifficile_diet_interactions): Thiamine metabolism
Organism: an organism or community that the file does not name
9 reactions and 16 genes.
The model file names no subsystems; reactions are grouped by the subsystem or pathway that their identifiers have in BiGG, VMH, KEGG or MetaCyc, so a group may be only a fragment of its pathway.
Gene identifiers with a prefix, such as cdf:CD630_12070, appear to be sequence matches in KEGG and can belong to other species.

1. 1-Deoxy-D-Xylulose-5-Phosphate Synthase, EC 2.2.1.7
   Glyceraldehyde3-phosphate + Pyruvate + H+ -> CO2 + 1-deoxy-D-xylulose5-phosphate  (cytosol)
   Genes: cdf:CD630_12070

2. Hydroxyethylthiazole Kinase, EC 2.7.1.50
   4-Methyl-5--2-hydroxyethyl-thiazole + ATP <-> 4-Methyl-5--2-phosphoethyl-thiazole + ADP + H+  (cytosol)
   Genes: cdf:CD630_16000 or bmet:BMMGA3_07545 or beo:BEH_07000

3. Tmp-Ppase, EC 2.5.1.3
   4-Amino-2-methyl-5-diphosphomethylpyrimidine + H+ + 4-Methyl-5--2-phosphoethyl-thiazole <-> PPi + Thiamine phosphate  (cytosol)
   Genes: cdf:CD630_17060 or pbj:VN24_01925 or cdf:CD630_16010

4. Rxnqt-4191.D, EC 3.1.3.-, 3.1.3.100, 3.1.3.2
   Thiamine phosphate + H2O -> Thiamin + Phosphate + H+  (cytosol)
   Genes: cdf:CD630_25760 or psuu:Psuf_007680 or ddh:Desde_2778 or llm:llmg_1854 or pdc:CDIF630_03668

5. Thiamine Pyrophosphokinase, EC 2.7.6.2
   ATP + Thiamin <-> AMP + TPP + H+  (cytosol)
   Genes: jpo:G7058_02120 or cdf:CD630_25740

6. Thiamin Diphosphate Phosphohydrolase, EC 3.6.1.15
   TPP + H2O <-> Phosphate + H+ + Thiamine phosphate  (cytosol)
   Genes: cdf:CD630_25760 or psuu:Psuf_007680 or ddh:Desde_2778 or pdc:CDIF630_03668

7. 2-(2-carboxy-4-methylthiazol-5-yl)ethyl phosphate isomerase, EC 5.3.99.10
   (2R,5Z)-4-methyl-5-[2-(phosphonatooxy)ethylidene]-2,5-dihydro-1,3-thiazole-2-carboxylate -> 2-(2-Carboxy-4-methylthiazol-5-yl)ethyl phosphate  (cytosol)
   Genes: bthi:BTK_04255

8. Hydroxymethylpyrimidine Kinase (Phosphorylating), EC 2.7.1.49
   Toxopyrimidine + ATP <-> ADP + H+ + 4-Amino-5-phosphomethyl-2-methylpyrimidine  (cytosol)
   Genes: cdf:CD630_15990

9. Hydroxymethylpyrimidine Phosphokinase, EC 2.7.4.7
   4-Amino-5-phosphomethyl-2-methylpyrimidine + ATP <-> ADP + 4-Amino-2-methyl-5-diphosphomethylpyrimidine  (cytosol)
   Genes: cdf:CD630_15990

Genes: cdf:CD630_12070, cdf:CD630_25760, psuu:Psuf_007680, ddh:Desde_2778, llm:llmg_1854, pdc:CDIF630_03668, cdf:CD630_16000, bmet:BMMGA3_07545, beo:BEH_07000, cdf:CD630_17060, pbj:VN24_01925, cdf:CD630_16010, bthi:BTK_04255, jpo:G7058_02120, cdf:CD630_25740, cdf:CD630_15990